Heme synthesis in Staphylococcus aureus subsp aureus 68 397
Subsystem of AGORA2 Staphylococcus aureus subsp aureus 68 397, a genome-scale metabolic model of Staphylococcus aureus subsp aureus 68 397, version 2.01. It holds 10 reactions and 10 genes.

1. glutamate-1-semialdehyde aminotransferase, EC 5.4.3.8
   L-Glutamate 1-semialdehyde <-> 5-Amino-4-oxopentanoate  (cytosol)
   Genes: SACG_RS15955 or SACG_RS14870

2. Porphobilinogen Synthase, EC 4.2.1.24
   2 5-Amino-4-oxopentanoate -> 2 H2O + H+ + Porphobilinogen  (cytosol)
   Genes: SACG_RS14875

3. Hydroxymethylbilane Synthase, EC 2.5.1.61, 4.3.1.8
   H2O + 4 Porphobilinogen -> Hydroxymethylbilane + 4 Ammonium  (cytosol)
   Genes: SACG_RS14885

4. Uroporphyrinogen-Iii Synthase, EC 4.2.1.75
   Hydroxymethylbilane -> H2O + Uroporphyrinogen III  (cytosol)
   Genes: SACG_RS14880

5. Uroporphyrinogen Decarboxylase (Uroporphyrinogen Iii), EC 4.1.1.37
   4 H+ + Uroporphyrinogen III -> 4 CO2 + Coproporphyrinogen III  (cytosol)
   Genes: SACG_RS15680

6. Coproporphyrinogen Oxidase (O2 Required), EC 1.3.3.3
   Coproporphyrinogen III + 2 H+ + O2 -> 2 CO2 + 2 H2O + Protoporphyrinogen IX  (cytosol)
   Genes: SACG_RS14515

7. protoporphyrin hydrolase, EC 1.3.3.4
   3 O2 + 2 Protoporphyrinogen IX -> 6 H2O + 2 Protoporphyrin  (cytosol)
   Genes: SACG_RS15670

8. Ferrochelatase, Cytosol
   Fe2+ + Protoporphyrin -> 2 H+ + Protoheme  (cytosol)
   Genes: SACG_RS15675

9. Heme O synthase, EC 2.5.1.-
   Farnesyl diphosphate + H2O + Protoheme -> Heme O + Diphosphate  (cytosol)
   Genes: SACG_RS11885

10. uroporphyrinogen decarboxylase (uroporphyrinogen I), EC 4.1.1.37
   UroporphyrinogenI + 4 H+ -> 4 CO2 + Coproporphyrinogen I  (cytosol)
   Genes: SACG_RS15680